Model Exported from COBRA Toolbox (emilpaulitz/PCM): MetaCyc:uracil degradation I (reductive)
Organism: an organism or community that the file does not name
5 reactions and 1 gene.

1. 3-ureidopropanoate amidohydrolase
   H2O, water + H+, proton + 3-Ureidopropionate => beta-Alanine + CO2, carbon dioxide + Ammonia  (chloroplast)
   Note: Evidence and GPR from Uniprot or BRENDA

2. 5,6-Dihydrouracil:NADP+ oxidoreductase
   NADP+ + 5,6-Dihydrouracil => NADPH + H+, proton + Uracil  (chloroplast)
   Genes: ATAre_6_3G26910

3. 5,6-Dihydrouracil:NADP+ oxidoreductase (reversible)
   NADPH + H+, proton + Uracil => NADP+ + 5,6-Dihydrouracil  (chloroplast)
   Genes: ATAre_6_3G26910

4. 5,6-dihydrouracil amidohydrolase
   H2O, water + 5,6-Dihydrouracil => 3-Ureidopropionate  (chloroplast)
   Note: Evidence and GPR from Uniprot or BRENDA

5. 5,6-dihydrouracil amidohydrolase (reversible)
   3-Ureidopropionate => H2O, water + 5,6-Dihydrouracil  (chloroplast)
   Note: Evidence and GPR from Uniprot or BRENDA